One subsystem of Phycisphaera-mikurensis (paromita98/RECONSTRUCTION-OF-GENOME-SCALE-METABOLIC-MODEL), a genome-scale metabolic model of Phycisphaera mikurensis: 7 reactions and 1 gene.

1. L-Cysteine hydrogen-sulfide-lyase (deaminating; pyruvate-forming), EC 4.4.1.1, 4.2.1.15
   H2O + L-Cysteine -> Pyruvate + H+ + NH3 + H2S  (cytosol)
   Genes: NC_017080_1_2502710_2501427

2. L-Cystine L-Cysteine-lyase (deaminating), EC 4.4.1.1, 4.2.1.15
   H2O + L-Cystine <-> Pyruvate + NH3 + Thiocysteine  (cytosol)
   Genes: NC_017080_1_2502710_2501427

3. Cystathionine L-homocysteine-lyase (deaminating), EC 4.4.1.13, 4.4.1.6, 4.4.1.8
   H2O + Cystathionine -> Pyruvate + NH3 + Homocysteine  (cytosol)

4. Selenocystathionine L-homocysteine-lyase (deaminating), EC 4.4.1.13, 4.4.1.6, 4.4.1.8
   H2O + Selenocystathionine -> Pyruvate + NH3 + Selenohomocysteine  (cytosol)

5. S-Alkyl-L-cysteine alkylthiol-lyase (deaminating), EC 4.4.1.13, 4.4.1.6, 4.4.1.8
   H+ + H2O + S-Alkyl-L-cysteine -> Pyruvate + NH3 + Alkyl thiol  (cytosol)

6. RS-CH2-CH(NH3+)COO- thiol-lyase (deaminating), EC 4.4.1.13, 4.4.1.6, 4.4.1.8
   H+ + H2O + S-Aryl-L-cysteine -> Pyruvate + NH3 + RSH  (cytosol)

7. L-cystathionine L-homocysteine-lyase (deaminating; pyruvate-forming), EC 4.4.1.13, 4.4.1.6, 4.4.1.8
   H2O + (2R)-2-azaniumyl-4-{[(2R)-2-azaniumyl-2-carboxylatoethyl]sulfanyl}butanoate -> Pyruvate + NH3 + Homocysteine  (cytosol)

Subsystem: S-(6-hydroxy-4-methylhexan-4-yl)-L-cysteinylglycine degradation